Zm_model_may_16_anaerobic_GF_2026_isobutanol (nnguyen3/Zmobilis-OptKnock): Nucleotide Salvage Pathway
Organism: Zymomonas mobilis subsp. mobilis ZM4 = ATCC 31821
114 reactions and 57 genes.

1. Nucleoside triphosphate pyrophosphorylase (gtp), EC 3.6.1.-, 3.6.1.8, 3.6.1.9
   H2O + GTP -> H+ + Diphosphate + GMP  (cytosol)
   Genes: ZMO1_ZMO1095 or ZMO1_ZMO1562 or ZMO1_ZMO0013

2. 5'-nucleotidase (GMP), EC 3.1.3.5
   GMP + H2O -> Phosphate + Guanosine  (cytosol)
   Genes: ZMO1_ZMO0985

3. Guanosine kinase, EC 2.7.1.73
   ATP + Guanosine -> H+ + ADP + GMP  (cytosol)
   Genes: ZMO1_ZMO1895

4. Guanylate kinase (GMP:ATP), EC 2.7.4.8
   ATP + GMP <-> ADP + GDP  (cytosol)
   Genes: ZMO1_ZMO0433 and ZMO1_ZMO1384

5. Purine-nucleoside phosphorylase (Guanosine), EC 2.4.2.1, 2.4.2.15
   Phosphate + Guanosine <-> Alpha-D-Ribose 1-phosphate + Guanine  (cytosol)

6. Guanine deaminase, EC 3.5.4.3
   H+ + Guanine + H2O -> Xanthine + Ammonium  (cytosol)
   Genes: ZMO1_ZMO0939

7. Guanine phosphoribosyltransferase, EC 2.4.2.22, 2.4.2.7, 2.4.2.8
   Guanine + 5-Phospho-alpha-D-ribose 1-diphosphate -> Diphosphate + GMP  (cytosol)
   Genes: ZMO1_ZMO1658

8. Purine-nucleoside phosphorylase (Deoxyguanosine), EC 2.4.2.1, 2.4.2.4
   Phosphate + Deoxyguanosine <-> Guanine + 2-Deoxy-D-ribose 1-phosphate  (cytosol)

9. Deoxyuridine phosphorylase, EC 2.4.2.1, 2.4.2.2, 2.4.2.3
   Deoxyuridine + Phosphate <-> Uracil + 2-Deoxy-D-ribose 1-phosphate  (cytosol)

10. Uracil phosphoribosyltransferase, EC 2.4.2.9
   Uracil + 5-Phospho-alpha-D-ribose 1-diphosphate -> UMP + Diphosphate  (cytosol)

11. 5'-nucleotidase (UMP), EC 3.1.3.5
   UMP + H2O -> Phosphate + Uridine  (cytosol)
   Genes: ZMO1_ZMO0985

12. Pyrimidine-nucleoside phosphorylase (uracil), EC 2.4.2.2, 2.4.2.3
   Phosphate + Uridine <-> Alpha-D-Ribose 1-phosphate + Uracil  (cytosol)

13. Purine-nucleoside phosphorylase (Adenosine), EC 2.4.2.1
   Phosphate + Adenosine <-> Alpha-D-Ribose 1-phosphate + Adenine  (cytosol)

14. Adenine phosphoribosyltransferase, EC 2.4.2.7, 2.4.2.8
   5-Phospho-alpha-D-ribose 1-diphosphate + Adenine -> Diphosphate + AMP  (cytosol)
   Genes: ZMO1_ZMO1707

15. Adenine deaminase, EC 3.5.4.2
   H+ + H2O + Adenine -> Ammonium + Hypoxanthine  (cytosol)
   Genes: ZMO1_ZMO0971

16. Hypoxanthine phosphoribosyltransferase (Hypoxanthine), EC 2.4.2.8
   5-Phospho-alpha-D-ribose 1-diphosphate + Hypoxanthine -> IMP + Diphosphate  (cytosol)

17. 5'-nucleotidase (IMP), EC 3.1.3.5, 3.1.3.99
   IMP + H2O -> Phosphate + Inosine  (cytosol)
   Genes: ZMO1_ZMO0985

18. Insosine kinase, EC 2.7.1.73
   ATP + Inosine -> H+ + IMP + ADP  (cytosol)
   Genes: ZMO1_ZMO1895

19. Inosine hydrolase, EC 3.2.2.1, 3.2.2.2, 3.2.2.8
   Inosine + H2O -> D-Ribose + Hypoxanthine  (cytosol)

20. Hypoxanthine dehydrogenase, EC 1.17.1.4
   NAD+ + H2O + Hypoxanthine -> H+ + Xanthine + NADH  (cytosol)

21. Dihydrouracil dehydrogenase (NAD), EC 1.3.1.1
   NAD+ + 5,6-dihydrouracil <-> H+ + Uracil + NADH  (cytosol)
   Genes: ZMO1_ZMO1116

22. UMP kinase, EC 2.7.4.14, 2.7.4.22, 2.7.4.4
   UMP + ATP <-> ADP + UDP  (cytosol)
   Genes: ZMO1_ZMO1797 or ZMO1_ZMO1154

23. Nucleoside triphosphate tripolyhydrolase
   H2O + GTP -> Inorganic triphosphate + Guanosine  (cytosol)
   Genes: ZMO1_ZMO0842 or ZMO1_ZMO1485

24. Ribonucleoside-diphosphate reductase (ADP), EC 1.17.4.1
   ADP + Reduced thioredoxin -> DADP + Oxidized thioredoxin + H2O  (cytosol)
   Genes: ZMO1_ZMO0443 and ZMO1_ZMO1039

25. Nucleoside-diphosphate kinase (ATP:dADP), EC 2.7.4.6
   DADP + ATP <-> ADP + DATP  (cytosol)
   Genes: ZMO1_ZMO0538

26. Nucleoside triphosphate pyrophosphorylase (datp), EC 3.6.1.19, 3.6.1.9
   DATP + H2O -> H+ + Diphosphate + DAMP  (cytosol)
   Genes: ZMO1_ZMO1095

27. 5'-nucleotidase (dAMP), EC 3.1.3.5, 3.1.3.89
   H2O + DAMP -> Phosphate + Deoxyadenosine  (cytosol)
   Genes: ZMO1_ZMO0985

28. Deoxyadenosine deaminase, EC 3.5.4.4
   H+ + Deoxyadenosine + H2O -> Ammonium + Deoxyinosine  (cytosol)
   Genes: ZMO1_ZMO0971

29. Deoxyadenylate kinase, EC 2.7.4.11, 2.7.4.13, 2.7.4.3
   ATP + DAMP <-> DADP + ADP  (cytosol)
   Genes: ZMO1_ZMO0538

30. Ribonucleoside-diphosphate reductase (UDP), EC 1.17.4.1
   Reduced thioredoxin + UDP -> DUDP + Oxidized thioredoxin + H2O  (cytosol)
   Genes: ZMO1_ZMO0443 and ZMO1_ZMO1039

31. Nucleoside-diphosphate kinase (ATP:dUDP), EC 2.7.4.6
   DUDP + ATP <-> DUTP + ADP  (cytosol)
   Genes: ZMO1_ZMO0538

32. DUTP diphosphatase, EC 3.6.1.-, 3.6.1.23, 3.6.1.9
   DUTP + H2O -> H+ + Diphosphate + DUMP  (cytosol)
   Genes: ZMO1_ZMO1191

33. Thymidylate synthase, EC 2.1.1.45
   5,10-Methylenetetrahydrofolate + DUMP -> DTMP + 7,8-Dihydrofolate  (cytosol)
   Genes: ZMO1_ZMO1755

34. 5'-nucleotidase (dTMP), EC 3.1.3.35, 3.1.3.5, 3.1.3.89
   DTMP + H2O -> Phosphate + Thymidine  (cytosol)
   Genes: ZMO1_ZMO0985

35. Thymidine kinase (ATP:thymidine), EC 2.7.1.145, 2.7.1.21
   Thymidine + ATP -> H+ + ADP + DTMP  (cytosol)
   Genes: ZMO1_ZMO1090 or ZMO1_ZMO1317

36. DTMP kinase, EC 2.7.4.12, 2.7.4.13, 2.7.4.9
   ATP + DTMP <-> ADP + DTDP  (cytosol)
   Genes: ZMO1_ZMO1090

37. Nucleoside-diphosphate kinase (ATP:dTDP), EC 2.7.4.6
   ATP + DTDP <-> ADP + DTTP  (cytosol)
   Genes: ZMO1_ZMO0538

38. Nucleoside triphosphate pyrophosphorylase (dttp), EC 3.6.1.19, 3.6.1.9
   DTTP + H2O -> H+ + DTMP + Diphosphate  (cytosol)
   Genes: ZMO1_ZMO1095

39. RE2954
   Phosphoenolpyruvate + H+ + DTDP -> DTTP + Pyruvate  (cytosol)
   Genes: ZMO1_ZMO0152

40. 5'-nucleotidase (dUMP), EC 3.1.3.5, 3.1.3.89
   H2O + DUMP -> Deoxyuridine + Phosphate  (cytosol)
   Genes: ZMO1_ZMO0985

41. Deoxyuridine kinase (ATP:Deoxyuridine), EC 2.7.1.145, 2.7.1.21
   Deoxyuridine + ATP -> H+ + ADP + DUMP  (cytosol)
   Genes: ZMO1_ZMO0552

42. Adentylate kinase (ITP)
   ITP + AMP <-> ADP + IDP  (cytosol)
   Genes: ZMO1_ZMO0538

43. 5'-nucleotidase (CMP), EC 3.1.3.5, 3.1.3.91
   H2O + CMP -> Cytidine + Phosphate  (cytosol)
   Genes: ZMO1_ZMO0985

44. Cytidine deaminase, EC 3.5.4.5
   H+ + Cytidine + H2O -> Ammonium + Uridine  (cytosol)
   Genes: ZMO1_ZMO0864

45. 5'-nucleotidase (AMP), EC 3.1.3.5
   H2O + AMP -> Phosphate + Adenosine  (cytosol)
   Genes: ZMO1_ZMO0985

46. Adenosine deaminase, EC 3.5.4.4
   H+ + Adenosine + H2O -> Ammonium + Inosine  (cytosol)
   Genes: ZMO1_ZMO0971

47. Adenosine kinase, EC 2.7.1.20, 2.7.1.74
   ATP + Adenosine -> H+ + ADP + AMP  (cytosol)
   Genes: ZMO1_ZMO0538

48. Adenylate kinase, EC 2.7.4.3
   ATP + AMP <-> 2 ADP  (cytosol)
   Genes: ZMO1_ZMO0538

49. Nucleoside-diphosphate kinase (ATP:UDP), EC 2.7.4.6
   ATP + UDP <-> ADP + UTP  (cytosol)
   Genes: ZMO1_ZMO0538

50. Nucleoside triphosphate pyrophosphorylase (utp), EC 3.6.1.8, 3.6.1.9
   UTP + H2O -> H+ + UMP + Diphosphate  (cytosol)
   Genes: ZMO1_ZMO1095

51. Ribonucleoside-triphosphate reductase (UTP) (flavodoxin)
   2 Flavodoxin reduced + 2 H+ + UTP -> DUTP + H2O + 2 Flavodoxin semi oxidized  (cytosol)
   Genes: (ZMO1_ZMO0180 and ZMO1_ZMO1851 and ZMO1_ZMO1753 and ZMO1_ZMO1025) or (ZMO1_ZMO1851 and ZMO1_ZMO1850 and ZMO1_ZMO1753) or (ZMO1_ZMO1851 and ZMO1_ZMO1025)

52. Nucleoside-diphosphate kinase (ATP:GDP), EC 2.7.4.6
   ATP + GDP <-> ADP + GTP  (cytosol)
   Genes: ZMO1_ZMO0538

53. ADPribose diphosphatase, EC 3.6.1.13
   ADPribose + H2O -> Alpha-D-Ribose 5-phosphate + 2 H+ + AMP  (cytosol)
   Genes: ZMO1_ZMO1041

54. Nucleoside triphosphate pyrophosphorylase (atp), EC 3.6.1.8, 3.6.1.9
   ATP + H2O -> H+ + Diphosphate + AMP  (cytosol)
   Genes: ZMO1_ZMO1095

55. Cytosine deaminase, EC 3.5.4.1
   H+ + H2O + Cytosine -> Ammonium + Uracil  (cytosol)
   Genes: ZMO1_ZMO0296 or ZMO1_ZMO0476

56. Nicotinate-nucleotide adenylyltransferase, EC 2.7.7.1, 2.7.7.18
   H+ + ATP + Nicotinate D-ribonucleotide <-> Diphosphate + Deamino-NAD+  (cytosol)
   Genes: ZMO1_ZMO0854 or ZMO1_ZMO1662

57. Adenylate cyclase, EC 4.6.1.1
   ATP -> Diphosphate + CAMP  (cytosol)
   Genes: ZMO1_ZMO0480

58. 3',5'-cyclic-nucleotide phosphodiesterase, EC 3.1.4.17, 3.1.4.53
   H2O + CAMP -> H+ + AMP  (cytosol)
   Genes: ZMO1_ZMO0401 or ZMO1_ZMO1055 or ZMO1_ZMO1487

59. Nucleoside-triphosphatase (GTP), EC 3.6.1.15, 3.6.1.5, 3.6.5.1
   H2O + GTP -> H+ + Phosphate + GDP  (cytosol)
   Genes: (ZMO1_ZMO0207 or ZMO1_ZMO0348 or ZMO1_ZMO1471 or ZMO1_ZMO1627) and ZMO1_ZMO1384

60. Adentylate kinase (GTP), EC 2.7.4.10, 2.7.4.4
   GTP + AMP <-> ADP + GDP  (cytosol)
   Genes: ZMO1_ZMO0538

61. Nucleoside-triphosphatase (GTP) (periplasm), EC 3.6.1.15, 3.6.1.5, 3.6.5.1
   H2O + GTP -> H+ + GDP + Phosphate  (periplasm)
   Genes: ZMO1_ZMO0061

62. Cytidylate kinase (CMP), EC 2.7.4.14, 2.7.4.25
   ATP + CMP <-> ADP + CDP  (cytosol)
   Genes: ZMO1_ZMO1797

63. Ribonucleoside-diphosphate reductase (CDP), EC 1.17.4.1
   Reduced thioredoxin + CDP -> Oxidized thioredoxin + H2O + DCDP  (cytosol)
   Genes: ZMO1_ZMO1039 and ZMO1_ZMO0443

64. Nucleoside-diphosphate kinase (ATP:dCDP), EC 2.7.4.6
   ATP + DCDP <-> ADP + DCTP  (cytosol)
   Genes: ZMO1_ZMO0538

65. Nucleoside triphosphate pyrophosphorylase (dctp), EC 3.6.1.12, 3.6.1.65, 3.6.1.9
   DCTP + H2O -> H+ + Diphosphate + DCMP  (cytosol)
   Genes: ZMO1_ZMO1095

66. Cytidylate kinase (dCMP), EC 2.7.4.13, 2.7.4.14, 2.7.4.25
   ATP + DCMP <-> ADP + DCDP  (cytosol)
   Genes: ZMO1_ZMO1797

67. 5'-nucleotidase (dCMP), EC 3.1.3.5, 3.1.3.89
   DCMP + H2O -> Phosphate + Deoxycytidine  (cytosol)
   Genes: ZMO1_ZMO0985

68. Deoxycytidine deaminase, EC 3.5.4.5
   H+ + Deoxycytidine + H2O -> Deoxyuridine + Ammonium  (cytosol)
   Genes: ZMO1_ZMO0864

69. DCTP deaminase, EC 3.5.4.13
   H+ + DCTP + H2O -> DUTP + Ammonium  (cytosol)
   Genes: ZMO1_ZMOp33x018

70. Nucleoside-diphosphate kinase (ATP:CDP), EC 2.7.4.6
   ATP + CDP <-> CTP + ADP  (cytosol)
   Genes: ZMO1_ZMO0538

71. Nucleoside triphosphate pyrophosphorylase (ctp), EC 3.6.1.65, 3.6.1.8, 3.6.1.9
   CTP + H2O -> H+ + Diphosphate + CMP  (cytosol)
   Genes: ZMO1_ZMO1095

72. Nucleoside-triphosphatase (CTP), EC 3.6.1.15, 3.6.1.5
   CTP + H2O -> H+ + Phosphate + CDP  (cytosol)
   Genes: ZMO1_ZMO1627

73. Ribonucleoside-diphosphate reductase (CDP) (glutaredoxin)
   Glutaredoxin (reduced) + CDP -> H2O + DCDP + Glutaredoxin (oxidized)  (cytosol)
   Genes: (ZMO1_ZMO1873 and ZMO1_ZMO0443 and ZMO1_ZMO1039) or (ZMO1_ZMO0753 and ZMO1_ZMO1039 and ZMO1_ZMO0443) or (ZMO1_ZMO1039 and ZMO1_ZMO0443 and ZMO1_ZMO0573)

74. Pyruvate kinase(4), EC 2.7.1.40
   Phosphoenolpyruvate + H+ + CDP -> CTP + Pyruvate  (cytosol)
   Genes: ZMO1_ZMO0152

75. Ribonucleoside-triphosphate reductase (CTP) (flavodoxin)
   2 Flavodoxin reduced + 2 H+ + CTP -> DCTP + H2O + 2 Flavodoxin semi oxidized  (cytosol)
   Genes: (ZMO1_ZMO0180 and ZMO1_ZMO1851 and ZMO1_ZMO1753 and ZMO1_ZMO1025) or (ZMO1_ZMO1851 and ZMO1_ZMO1850 and ZMO1_ZMO1753) or (ZMO1_ZMO1851 and ZMO1_ZMO1025)

76. Ribonucleoside-diphosphate reductase (UDP) (glutaredoxin)
   Glutaredoxin (reduced) + UDP -> DUDP + H2O + Glutaredoxin (oxidized)  (cytosol)
   Genes: (ZMO1_ZMO1873 and ZMO1_ZMO0443 and ZMO1_ZMO1039) or (ZMO1_ZMO0753 and ZMO1_ZMO1039 and ZMO1_ZMO0443) or (ZMO1_ZMO1039 and ZMO1_ZMO0443 and ZMO1_ZMO0573)

77. Ribonucleoside-diphosphate reductase (ADP) (glutaredoxin)
   ADP + Glutaredoxin (reduced) -> DADP + H2O + Glutaredoxin (oxidized)  (cytosol)
   Genes: (ZMO1_ZMO1873 and ZMO1_ZMO0443 and ZMO1_ZMO1039) or (ZMO1_ZMO0753 and ZMO1_ZMO1039 and ZMO1_ZMO0443) or (ZMO1_ZMO1039 and ZMO1_ZMO0443 and ZMO1_ZMO0573)

78. Ribonucleoside-diphosphate reductase (GDP) (glutaredoxin)
   Glutaredoxin (reduced) + GDP -> DGDP + H2O + Glutaredoxin (oxidized)  (cytosol)
   Genes: (ZMO1_ZMO1873 and ZMO1_ZMO0443 and ZMO1_ZMO1039) or (ZMO1_ZMO0753 and ZMO1_ZMO1039 and ZMO1_ZMO0443) or (ZMO1_ZMO1039 and ZMO1_ZMO0443 and ZMO1_ZMO0573)

79. Nucleoside-diphosphate kinase (ATP:dGDP), EC 2.7.4.6
   DGDP + ATP <-> ADP + DGTP  (cytosol)
   Genes: ZMO1_ZMO0538

80. Nucleoside triphosphate pyrophosphorylase (dgtp), EC 3.6.1.-, 3.6.1.19, 3.6.1.9
   H2O + DGTP -> H+ + Diphosphate + DGMP  (cytosol)
   Genes: ZMO1_ZMO1095 or ZMO1_ZMO0013

81. Deoxyguanylate kinase (dGMP:ATP), EC 2.7.4.12, 2.7.4.13, 2.7.4.8
   ATP + DGMP <-> ADP + DGDP  (cytosol)
   Genes: ZMO1_ZMO0433

82. 5'-nucleotidase (dGMP), EC 3.1.3.5, 3.1.3.89
   DGMP + H2O -> Phosphate + Deoxyguanosine  (cytosol)
   Genes: ZMO1_ZMO0985

83. Nucleoside triphosphate tripolyhydrolase, EC 3.1.5.1
   H2O + DGTP -> Inorganic triphosphate + Deoxyguanosine  (cytosol)
   Genes: ZMO1_ZMO0842 or ZMO1_ZMO1485

84. 2',3'-cyclic-nucleotide phosphodiesterase (UMP) (periplasm), EC 3.1.4.16
   H2O + 2',3'-Cyclic UMP -> H+ + 3 UMP  (periplasm)

85. 3'-nucleotidase (UMP) (periplasm), EC 3.1.3.6
   H2O + 3 UMP -> Uridine + Phosphate  (periplasm)
   Genes: ZMO1_ZMO0985

86. 2',3'-cyclic-nucleotide phosphodiesterase (GMP) (periplasm), EC 3.1.4.16
   H2O + 2',3'-Cyclic GMP -> H+ + Guanosine 3 phosphate  (periplasm)

87. 3'-nucleotidase (GMP) (periplasm), EC 3.1.3.6
   H2O + Guanosine 3 phosphate -> Guanosine + Phosphate  (periplasm)
   Genes: ZMO1_ZMO0985

88. 5'-nucleotidase (dTMP), EC 3.1.3.35, 3.1.3.5, 3.1.3.89
   H2O + DTMP -> Thymidine + Phosphate  (periplasm)

89. 5'-nucleotidase (AMP), EC 3.1.3.5
   H2O + AMP -> Adenosine + Phosphate  (periplasm)

90. 5'-nucleotidase (GMP), EC 3.1.3.5
   H2O + GMP -> Guanosine + Phosphate  (periplasm)

91. Nucleoside triphosphate pyrophosphorylase (itp), EC 3.6.1.-, 3.6.1.8, 3.6.1.9
   H2O + ITP -> H+ + IMP + Diphosphate  (cytosol)
   Genes: ZMO1_ZMO0013

92. Nucleoside triphosphate pyrophosphorylase (ditp), EC 3.6.1.-, 3.6.1.66
   DITP(4-) + H2O -> H+ + DIMP C10H12N4O7P + Diphosphate  (cytosol)
   Genes: ZMO1_ZMO0013

93. 5'-nucleotidase (dIMP)
   DIMP C10H12N4O7P + H2O -> Phosphate + Deoxyinosine  (cytosol)
   Genes: ZMO1_ZMO0985

94. Nucleoside triphosphate pyrophosphorylase (xtp), EC 3.6.1.-, 3.6.1.66
   XTP + H2O -> H+ + Diphosphate + Xanthosine 5'-phosphate  (cytosol)
   Genes: ZMO1_ZMO0013

95. 5'-nucleotidase (XMP), EC 3.1.3.5
   Xanthosine 5'-phosphate + H2O -> Xanthosine + Phosphate  (cytosol)
   Genes: ZMO1_ZMO0985

96. 3'-nucleotidase (CMP) (periplasm), EC 3.1.3.6
   H2O + 3 CMP -> Cytidine + Phosphate  (periplasm)
   Genes: ZMO1_ZMO0985

97. 2',3'-cyclic-nucleotide phosphodiesterase (AMP) (periplasm), EC 3.1.4.16
   H2O + 2',3'-Cyclic AMP -> H+ + 3 AMP  (periplasm)
   Genes: ZMO1_ZMO0985

98. 3'-nucleotidase (AMP) (periplasm), EC 3.1.3.6
   H2O + 3 AMP -> Adenosine + Phosphate  (periplasm)
   Genes: ZMO1_ZMO0985

99. Ribonucleoside-diphosphate reductase (GDP), EC 1.17.4.1
   GDP + Reduced thioredoxin -> DGDP + Oxidized thioredoxin + H2O  (cytosol)
   Genes: ZMO1_ZMO1039 and ZMO1_ZMO0443

100. Nucleoside-triphosphatase (ITP), EC 3.6.1, 3.6.1.5
   H2O + ITP -> H+ + Phosphate + IDP  (cytosol)
   Genes: ZMO1_ZMO1627 or ZMO1_ZMO0207

101. 3',5'-cyclic-nucleotide phosphodiesterase, EC 3.1.4.17, 3.1.4.35
   H2O + 3',5'-Cyclic GMP -> H+ + GMP  (cytosol)
   Genes: ZMO1_ZMO0401 or ZMO1_ZMO1055 or ZMO1_ZMO1487

102. Nucleoside-triphosphatase (XTP), EC 3.6.1
   XTP + H2O -> H+ + Phosphate + XDP  (cytosol)
   Genes: ZMO1_ZMO0013

103. Nucleoside-triphosphatase (dITP)
   DITP(4-) + H2O -> H+ + Phosphate + DIDP; 2'-deoxyinosine-5'-diphosphate(3-)  (cytosol)
   Genes: ZMO1_ZMO0013

104. Diguanylate cyclase
   2 GTP -> Cyclic diguanosine monophosphate + 2 Diphosphate  (cytosol)
   Genes: ZMO1_ZMO0401

105. Linear diguanylate phosphodiesterase
   5-Phosphoguanylyl(3->5)guanosine + H2O -> H+ + 2 GMP  (cytosol)
   Genes: ZMO1_ZMO0401 or ZMO1_ZMO1055

106. Ribonucleoside-triphosphate reductase (ATP) (flavodoxin)
   2 Flavodoxin reduced + 2 H+ + ATP -> DATP + H2O + 2 Flavodoxin semi oxidized  (cytosol)
   Genes: (ZMO1_ZMO0180 and ZMO1_ZMO1851 and ZMO1_ZMO1753 and ZMO1_ZMO1025) or (ZMO1_ZMO1851 and ZMO1_ZMO1850 and ZMO1_ZMO1753) or (ZMO1_ZMO1851 and ZMO1_ZMO1025)

107. Ribonucleoside-triphosphate reductase (GTP) (flavodoxin)
   2 Flavodoxin reduced + 2 H+ + GTP -> H2O + 2 Flavodoxin semi oxidized + DGTP  (cytosol)
   Genes: (ZMO1_ZMO0180 and ZMO1_ZMO1851 and ZMO1_ZMO1753 and ZMO1_ZMO1025) or (ZMO1_ZMO1851 and ZMO1_ZMO1850 and ZMO1_ZMO1753) or (ZMO1_ZMO1851 and ZMO1_ZMO1025)

108. Peroxyureidoacrylate hydrolase, EC 3.5.1.110
   Ureidoacrylate peracid + H2O -> H+ + Carbamate + Peroxyaminoacrylate  (cytosol)
   Genes: ZMO1_ZMO0758 or ZMO1_ZMO1887

109. Peroxyaminoacrylate reductase
   NADH + Peroxyaminoacrylate -> NAD+ + H2O + 3-Aminoacrylate  (cytosol)
   Genes: ZMO1_ZMO1947

110. 3-aminoacrylate hydrolase, EC 3.5.1.-
   H+ + H2O + 3-Aminoacrylate -> Ammonium + Malonate semialdehyde  (cytosol)
   Genes: ZMO1_ZMO0053

111. Malonic semialdehyde reductase, EC 1.1.1.-, 1.1.1.298
   H+ + Malonate semialdehyde + NADPH -> NADP+ + 3-Hydroxypropanoate  (cytosol)
   Genes: ZMO1_ZMO0226 or ZMO1_ZMO1576 or ZMO1_ZMOp33x016

112. Ap4A synthetase, EC 2.7.7
   H+ + 2 ATP -> Diphosphate + P1,P4-Bis(5'-adenosyl) tetraphosphate  (cytosol)
   Genes: ZMO1_ZMO0715

113. Pyruvate kinase(2), EC 2.7.1.40
   Phosphoenolpyruvate + H+ + UDP -> UTP + Pyruvate  (cytosol)
   Genes: ZMO1_ZMO0152

114. Pyruvate kinase(3), EC 2.7.1.40
   Phosphoenolpyruvate + H+ + GDP -> GTP + Pyruvate  (cytosol)
   Genes: ZMO1_ZMO0152